One subsystem of metaCycRxns (SysBioChalmers/RAVEN), a genome-scale metabolic model of an organism or community that the file does not name: 12 reactions.

reaction | equation | compartment | EC | gene rule | PMID
RXN-20561 | an N-arachidonoyl-1-lysophosphatidylethanolamine + H2O => (2R)-2,3-dihydroxypropyl 2-{[(5Z,8Z,11Z,14Z)-icosa-5,8,11,14-tetraenoyl]amino}ethyl phosphate + Fatty-Acids + H+ | several | 3.1.1.4 | - | -
RXN-20556 | (2R)-2,3-dihydroxypropyl 2-{[(5Z,8Z,11Z,14Z)-icosa-5,8,11,14-tetraenoyl]amino}ethyl phosphate + H2O => Anandamide + Glycerol-3-phosphate + H+ | several | 3.1.4.46 | - | -
RXN-20513 | Arachidonyl-CoA + Glycerol-3-phosphate => CoA + (2R)-2-hydroxy-3-[(5Z,8Z,11Z,14Z)-icosa-5,8,11,14-tetraenoyloxy]propyl phosphate | several | 2.3.1.15 | - | -
RXN-20512 | ACYL-COA + (2R)-2-hydroxy-3-[(5Z,8Z,11Z,14Z)-icosa-5,8,11,14-tetraenoyloxy]propyl phosphate => a 1-arachidonoyl-2-acyl-sn-glycerol 3-phosphate + CoA | several | 2.3.1.51 | - | -
RXN-20514 | a 1-arachidonoyl-2-acyl-sn-glycerol 3-phosphate + H2O => a 1-arachidonoyl-2-acyl-sn-glycerol + Phosphate | several | 3.1.3.4 | - | 18812320
RXN-20511 | a 1-arachidonoyl-2-acyl-sn-glycerol + CDPcholine => a 1-arachidonoyl-2-acyl-sn-glycero-3-phosphocholine + CMP + H+ | several | 2.7.8.2 | - | -
RXN-20503 | a 1-arachidonoyl-2-acyl-sn-glycero-3-phosphocholine + L-1-PHOSPHATIDYL-ETHANOLAMINE => 2-Acylglycero-Phosphocholines + an N-arachidonoyl-phosphatidylethanolamine + H+ | several | - | - | -
RXN-20560 | an N-arachidonoyl-phosphatidylethanolamine + H2O => Fatty-Acids + an N-arachidonoyl-1-lysophosphatidylethanolamine + H+ | several | 3.1.1.32 | - | -
RXN-20546 | an N-arachidonoyl-phosphatidylethanolamine + H2O => Fatty-Acids + an N-arachidonoyl-2-lysophosphatidylethanolamine + H+ | several | 3.1.1.4 | - | -
RXN-20555 | an N-arachidonoyl-2-lysophosphatidylethanolamine + H2O => (2R)-2,3-dihydroxypropyl 2-{[(5Z,8Z,11Z,14Z)-icosa-5,8,11,14-tetraenoyl]amino}ethyl phosphate + Fatty-Acids + H+ | several | 3.1.1.4 | - | -
RXN-20547 | an N-arachidonoyl-2-lysophosphatidylethanolamine + H2O => ACYL-SN-GLYCEROL-3P + Anandamide + H+ | several | 3.1.4.39 | - | -
RXN-20502 | an N-arachidonoyl-phosphatidylethanolamine + H2O => Anandamide + 1-acyl-2-hexadecenoyl-sn-glycero-3-phosphate + H+ | several | 3.1.4.54 | - | -

Subsystem: anandamide biosynthesis I